78345.0 (lanl/friendlyNets): superpathway of chorismate metabolism
Organism: Bifidobacterium merycicum
4 reactions and 2 genes.
The model file names no subsystems; reactions are grouped by the subsystem or pathway that their identifiers have in BiGG, VMH, KEGG or MetaCyc, so a group may be only a fragment of its pathway.

- 1-4-Dihydroxy-2-naphthoate + Farnesylfarnesylgeraniol -> 2-Demethylmenaquinol 8 + CO2 + PPi in the cytosol. 1,4-dihydroxy-2-naphthoate octaprenyltransferase (EC 2.5.1.74), encoded by KFI70995.1.
- S-Adenosyl-L-methionine + 2-Demethylmenaquinol 8 -> S-Adenosyl-homocysteine + H+ + Menaquinol 8 in the cytosol. S-adenosylmethione:2-demthylmenaquinole methyltransferase (menaquinone 8) (EC 2.1.1.163), no gene assigned.
- H2O + GTP -> Formate + H+ + 7,8-Dihydroneopterin 3'-triphosphate in the cytosol. GTP 7,8-8,9-dihydrolase (EC 3.5.4.16), encoded by KFI71187.1.
- S-Adenosyl-L-methionine + 2-Octaprenyl-3-methyl-5-hydroxy-6-methoxy-1,4-benzoquinone -> S-Adenosyl-homocysteine + H+ + Ubiquinol-8 in the cytosol. 5-demethylubiquinone-8 methyltransferase (EC 2.1.1.64), no gene assigned.